A KEGG organism pathway
Organism: Amycolatopsis mediterranei U32 (Prokaryotes > Bacteria > Actinomycetota > Amycolatopsis)
Projected from a reference pathway through KEGG orthologs, so not all of it need apply to this organism.

## Interactions and regulation (reference wiring, genes placed by orthology)
* Key: -> activation, -| inhibition, => induced expression, =| repressed expression, --- binding, -+- dissociation, ..> indirect effect, -/- lost interaction, ... state change.
* iscS -> sseA
* AMED_2010 [moaD]/AMED_7712 [moaD]/AMED_8517 [moaD] --- moeZ
* iscS -> moeZ

## Genes
* iscS (AMED_1660): cysteine desulfurase [K04487; EC 2.8.1.7]
* sseA (AMED_2417): rhodanese-like protein [K01011; EC 2.8.1.1, 2.8.1.2]
* sseA (AMED_9012): rhodanese-like protein [K01011; EC 2.8.1.1, 2.8.1.2]
* trmU (AMED_1661): tRNA (5-methylaminomethyl-2-thiouridylate)-methyltransferase [K00566; EC 2.8.1.13]
* moaA (AMED_8516): molybdenum cofactor biosynthesis protein A [K03639; EC 4.1.99.22]
* AMED_2010: ThiS/MoaD family protein [K03636]
* AMED_7712: ThiS/MoaD family protein [K03636]
* AMED_8517: ThiS/MoaD family protein [K03636]
* moeZ (AMED_1119): molybdopterin biosynthesis-like protein MoeZ [K21147; EC 2.7.7.80, 2.7.7.-, 2.8.1.11, 2.8.1.-]
* moaC (AMED_8522): molybdenum cofactor biosynthesis protein C [K03637; EC 4.6.1.17]
* thiS (AMED_8577): thiamine biosynthesis protein ThiS [K03154]
* cysK (AMED_7711): cysteine synthase [K21148; EC 2.5.1.113]
* AMED_7713: Mov34/MPN/PAD-1 family protein [K21140; EC 3.13.1.6]

Name of this pathway: Sulfur relay system - Amycolatopsis mediterranei U32
KEGG pathway amd04122
Class: Genetic Information Processing > Folding, sorting and degradation
